One subsystem of AGORA2 Staphylococcus aureus subsp aureus 132, a genome-scale metabolic model of Staphylococcus aureus subsp aureus 132, version 2.01: 6 reactions and 4 genes.

1. (5-Glutamyl)-peptide:amino-acid 5-glutamyltransferase, EC 2.3.2.2
   L-3-Cyanoalanine + L-glutamate + H+ ⇌ gamma-Glutamyl-beta-cyanoalanine + H2O  (cytosol)
   Genes: SA132E_RS0101390

2. (5-Glutamyl)-peptide:amino-acid 5-glutamyltransferase, EC 2.3.2.2
   L-3-Cyanoalanine + L-glutamate + 2 H+ → gamma-Glutamyl-3-aminopropiononitrile + CO2 + H2O  (cytosol)
   Genes: SA132E_RS0101390

3. Alanyl Aminopeptidase (Cys-Gly), EC 3.4.11.1, 3.4.11.2, 3.4.11.23, 3.4.13.-, 3.4.13.18
   L-cysteinylglycine + H2O → L-cysteine + Glycine  (cytosol)
   Genes: SA132E_RS0110865 or SA132E_RS0105100 or SA132E_RS0108970

4. Gamma-Glutamylcysteine Synthetase, EC 6.3.2.2
   ATP + L-cysteine + L-glutamate → ADP + gamma-L-Glutamyl-L-cysteine + H+ + phosphate  (cytosol)

5. Glutathione Synthetase, EC 6.3.2.3
   ATP + gamma-L-Glutamyl-L-cysteine + Glycine → ADP + Reduced glutathione + H+ + phosphate  (cytosol)

6. Gamma-glutamyltransferase, EC 2.3.2.2
   L-cysteinylglycine + L-glutamate → Reduced glutathione + H2O  (cytosol)
   Genes: SA132E_RS0101390

Genes: SA132E_RS0101390, SA132E_RS0110865, SA132E_RS0105100, SA132E_RS0108970

Subsystem: Glutathione metabolism